One subsystem of filtered-Reactions.tbl (DriesClose/Validation-PaRMMoSaHN), a genome-scale metabolic model of an organism or community that the file does not name: 35 reactions and 10 genes.

1. Butyryl-[acyl-carrier protein]:malonyl-CoA C-acyltransferase(decarboxylating, oxoacyl- and enoyl-reducing), EC 1.3.1.9
   H+ + NADH + But-2-enoyl-[acyl-carrier protein] → NAD + Butyryl-ACP  (cytosol)
   Genes: MAHDIM_03195 or MAHDIM_04390

2. butyryl-[acyl-carrier protein]:malonyl-[acyl-carrier-protein] C-acyltransferase (decarboxylating), EC 2.3.1.180
   H+ + Butyryl-ACP + Malonyl-acyl-carrierprotein- → CO2 + 3-Oxohexanoyl-[acp] + ACP  (cytosol)
   Genes: MAHDIM_04390 or MAHDIM_04605 or MAHDIM_04625

3. (3R)-3-Hydroxyhexanoyl-[acyl-carrier-protein]:NADP+ oxidoreductase, EC 2.3.1.86
   NADP + D-3-Hydroxyhexanoyl-[acp] ⇌ H+ + NADPH + 3-Oxohexanoyl-[acp]  (cytosol)
   Genes: MAHDIM_04390

4. acetyl-CoA:[acyl-carrier-protein] S-acetyltransferase, EC 2.3.1.180
   Acetyl-CoA + ACP ⇌ CoA + Acetyl-ACP  (cytosol)
   Genes: MAHDIM_04390 or MAHDIM_04605

5. Acyl-[acyl-carrier-protein]:malonyl-[acyl-carrier-protein] C-acyltransferase (decarboxylating), EC 2.3.1.180
   H+ + Malonyl-acyl-carrierprotein- + Acetyl-ACP → CO2 + Acetoacetyl-ACP + ACP  (cytosol)
   Genes: MAHDIM_04390 or MAHDIM_04605 or MAHDIM_04625

6. (3R)-3-Hydroxybutanoyl-[acyl-carrier protein]:NADP+ oxidoreductase, EC 2.3.1.86
   NADP + (R)-3-Hydroxybutanoyl-[acyl-carrier protein] ⇌ H+ + NADPH + Acetoacetyl-ACP  (cytosol)
   Genes: MAHDIM_04390

7. Malonyl-CoA:[acyl-carrier-protein] S-malonyltransferase, EC 2.3.1.39
   Malonyl-CoA + ACP → CoA + Malonyl-acyl-carrierprotein-  (cytosol)
   Genes: MAHDIM_04390 or MAHDIM_04615

8. Octanoyl-[acyl-carrier protein]:malonyl-[acyl-carrier-protein] C-acyltransferase (decarboxylating), EC 2.3.1.180
   H+ + Octanoyl-ACP + Malonyl-acyl-carrierprotein- → CO2 + 3-oxodecanoyl-acp + ACP  (cytosol)
   Genes: MAHDIM_04390 or MAHDIM_04605 or MAHDIM_04625

9. (3R)-3-Hydroxydecanoyl-[acyl-carrier-protein]:NADP+ oxidoreductase, EC 2.3.1.86
   H+ + NADPH + 3-oxodecanoyl-acp → NADP + (R)-3-Hydroxydecanoyl-[acyl-carrier protein]  (cytosol)
   Genes: MAHDIM_04390

10. (3R)-3-Hydroxybutanoyl-[acyl-carrier-protein] hydro-lyase, EC 4.2.1.59, 4.2.1.58, 4.2.1.60, 4.2.1.61
   (R)-3-Hydroxydecanoyl-[acyl-carrier protein] ⇌ H2O + (2E)-Decenoyl-[acp]  (cytosol)
   Genes: MAHDIM_03190 or MAHDIM_04390 or MAHDIM_04635

11. Decanoyl-[acyl-carrier protein]:malonyl-CoA C-acyltransferase(decarboxylating, oxoacyl- and enoyl-reducing), EC 1.3.1.9
   H+ + NADH + (2E)-Decenoyl-[acp] → NAD + Decanoyl-ACP  (cytosol)
   Genes: MAHDIM_03195 or MAHDIM_04390

12. Decanoyl-[acyl-carrier protein]:malonyl-[acyl-carrier-protein] C-acyltransferase (decarboxylating), EC 2.3.1.180
   H+ + Decanoyl-ACP + Malonyl-acyl-carrierprotein- → CO2 + 3-oxododecanoyl-acp + ACP  (cytosol)
   Genes: MAHDIM_04390 or MAHDIM_04605 or MAHDIM_04625

13. (3R)-3-Hydroxydodecanoyl-[acyl-carrier-protein]:NADP+ oxidoreductase, EC 2.3.1.86
   NADP + D-3-Hydroxydodecanoyl-[acp] ⇌ H+ + NADPH + 3-oxododecanoyl-acp  (cytosol)
   Genes: MAHDIM_04390

14. Decanoyl-[acyl-carrier protein]:malonyl-CoA C-acyltransferase(decarboxylating, oxoacyl- and enoyl-reducing and thioester-hydrolysing), EC 1.3.1.39, 1.3.1.10
   H+ + NADPH + (2E)-Decenoyl-[acp] → NADP + Decanoyl-ACP  (cytosol)
   Genes: MAHDIM_03195 or MAHDIM_04390

15. Tetradecanoyl-[acyl-carrier protein]:malonyl-[acyl-carrier-protein] C-acyltransferase (decarboxylating), EC 2.3.1.180
   H+ + Myristoyl-ACP + Malonyl-acyl-carrierprotein- → CO2 + 3-oxohexadecanoyl-acp + ACP  (cytosol)
   Genes: MAHDIM_04390 or MAHDIM_04605 or MAHDIM_04625

16. (3R)-3-Hydroxypalmitoyl-[acyl-carrier-protein]:NADP+ oxidoreductase, EC 2.3.1.86
   NADP + R-3-hydroxypalmitoyl-acyl-carrierprotein- ⇌ H+ + NADPH + 3-oxohexadecanoyl-acp  (cytosol)
   Genes: MAHDIM_04390

17. dodecanoyl-[acyl-carrier-protein]:malonyl-[acyl-carrier-protein] C-acyltransferase (decarboxylating), EC 2.3.1.180
   H+ + Dodecanoyl-ACP + Malonyl-acyl-carrierprotein- → CO2 + 3-oxotetradecanoyl-acp + ACP  (cytosol)
   Genes: MAHDIM_04390 or MAHDIM_04605 or MAHDIM_04625

18. (3R)-3-Hydroxytetradecanoyl-[acyl-carrier-protein]:NADP+ oxidoreductase, EC 2.3.1.86
   NADP + HMA ⇌ H+ + NADPH + 3-oxotetradecanoyl-acp  (cytosol)
   Genes: MAHDIM_04390

19. hexanoyl-[acyl-carrier protein]:malonyl-[acyl-carrier-protein] C-acyltransferase (decarboxylating), EC 2.3.1.180
   H+ + Hexanoyl-ACP + Malonyl-acyl-carrierprotein- → CO2 + 3-oxooctanoyl-acp + ACP  (cytosol)
   Genes: MAHDIM_04390 or MAHDIM_04605 or MAHDIM_04625

20. (3R)-3-Hydroxyoctanoyl-[acyl-carrier-protein]:NADP+ oxidoreductase, EC 2.3.1.86
   NADP + (R)-3-Hydroxyoctanoyl-[acyl-carrier protein] ⇌ H+ + NADPH + 3-oxooctanoyl-acp  (cytosol)
   Genes: MAHDIM_04390

21. Dodecanoyl-[acyl-carrier protein]:malonyl-CoA C-acyltransferase(decarboxylating, oxoacyl- and enoyl-reducing), EC 1.3.1.9
   H+ + NADH + (2E)-Dodecenoyl-[acp] → NAD + Dodecanoyl-ACP  (cytosol)
   Genes: MAHDIM_03195 or MAHDIM_04390

22. Dodecanoyl-[acyl-carrier-protein] hydrolase, EC 3.1.2.21
   H2O + Dodecanoyl-ACP → H+ + ACP + ddca  (cytosol)
   Genes: MAHDIM_00285 or MAHDIM_04885 or MAHDIM_05000

23. (3R)-3-Hydroxybutanoyl-[acyl-carrier-protein] hydro-lyase, EC 4.2.1.59, 4.2.1.58, 4.2.1.60, 4.2.1.61
   D-3-Hydroxyhexanoyl-[acp] ⇌ H2O + (2E)-Hexenoyl-[acp]  (cytosol)
   Genes: MAHDIM_03190 or MAHDIM_04390 or MAHDIM_04635

24. Hexanoyl-[acyl-carrier protein]:malonyl-CoA C-acyltransferase(decarboxylating, oxoacyl- and enoyl-reducing), EC 1.3.1.9
   H+ + NADH + (2E)-Hexenoyl-[acp] → NAD + Hexanoyl-ACP  (cytosol)
   Genes: MAHDIM_03195 or MAHDIM_04390

25. Hexanoyl-[acyl-carrier protein]:oxoacyl- and enoyl-reducing and thioester-hydrolysing), EC 1.3.1.10, 1.3.1.104, 1.3.1.39
   H+ + NADPH + (2E)-Hexenoyl-[acp] → NADP + Hexanoyl-ACP  (cytosol)
   Genes: MAHDIM_03195 or MAHDIM_04390

26. (3R)-3-Hydroxypalmitoyl-[acyl-carrier-protein] hydro-lyase, EC 4.2.1.59, 4.2.1.58, 4.2.1.60, 4.2.1.61
   R-3-hydroxypalmitoyl-acyl-carrierprotein- ⇌ H2O + (2E)-Hexadecenoyl-[acp]  (cytosol)
   Genes: MAHDIM_03190 or MAHDIM_04390 or MAHDIM_04635

27. Hexadecanoyl-[acyl-carrier protein]:malonyl-CoA C-acyltransferase(decarboxylating, oxoacyl- and enoyl-reducing), EC 1.3.1.9
   H+ + NADH + (2E)-Hexadecenoyl-[acp] → NAD + hexadecanoyl-acp  (cytosol)
   Genes: MAHDIM_03195 or MAHDIM_04390

28. Hexadecanoyl-[acyl-carrier protein:malonyl-CoA C-acyltransferase(decarboxylating, oxoacyl- and enoyl-reducing and thioester-hydrolysing), EC 1.3.1.39, 1.3.1.10
   H+ + NADPH + (2E)-Hexadecenoyl-[acp] → NADP + hexadecanoyl-acp  (cytosol)
   Genes: MAHDIM_03195 or MAHDIM_04390

29. (3R)-3-Hydroxybutanoyl-[acyl-carrier-protein] hydro-lyase, EC 4.2.1.59, 4.2.1.58, 4.2.1.60, 4.2.1.61
   (R)-3-Hydroxyoctanoyl-[acyl-carrier protein] → H2O + (2E)-Octenoyl-[acp]  (cytosol)
   Genes: MAHDIM_03190 or MAHDIM_04390 or MAHDIM_04635

30. Octanoyl-[acyl-carrier protein]:malonyl-CoA C-acyltransferase(decarboxylating, oxoacyl- and enoyl-reducing), EC 1.3.1.9
   H+ + NADH + (2E)-Octenoyl-[acp] → NAD + Octanoyl-ACP  (cytosol)
   Genes: MAHDIM_03195 or MAHDIM_04390

31. Octanoyl-[acyl-carrier protein]:malonyl-CoA C-acyltransferase(decarboxylating, oxoacyl- and enoyl-reducing and thioester-hydrolysing), EC 1.3.1.10, 1.3.1.104, 1.3.1.39
   H+ + NADPH + (2E)-Octenoyl-[acp] → NADP + Octanoyl-ACP  (cytosol)
   Genes: MAHDIM_03195 or MAHDIM_04390

32. (3R)-3-Hydroxypalmitoyl-[acyl-carrier-protein] hydro-lyase, EC 4.2.1.59, 4.2.1.58, 4.2.1.60, 4.2.1.61
   HMA ⇌ H2O + (2E)-Tetradecenoyl-[acp]  (cytosol)
   Genes: MAHDIM_03190 or MAHDIM_04390 or MAHDIM_04635

33. Tetradecanoyl-[acyl-carrier protein]:malonyl-CoA C-acyltransferase(decarboxylating, oxoacyl- and enoyl-reducing), EC 1.3.1.9
   H+ + NADH + (2E)-Tetradecenoyl-[acp] → NAD + Myristoyl-ACP  (cytosol)
   Genes: MAHDIM_03195 or MAHDIM_04390

34. Tetradecanoyl-[acyl-carrier protein]:malonyl-CoA C-acyltransferase(decarboxylating, oxoacyl- and enoyl-reducing and thioester-hydrolysing), EC 1.3.1.39, 1.3.1.10
   H+ + NADPH + (2E)-Tetradecenoyl-[acp] → NADP + Myristoyl-ACP  (cytosol)
   Genes: MAHDIM_03195 or MAHDIM_04390

35. Dodecanoyl-[acyl-carrier protein]: malonyl-CoA C-acyltransferase(decarboxylating, oxoacyl- and enoyl-reducing and thioester-hydrolysing), EC 1.3.1.10, 1.3.1.104, 1.3.1.39
   H+ + NADPH + (2E)-Dodecenoyl-[acp] → NADP + Dodecanoyl-ACP  (cytosol)
   Genes: MAHDIM_03195 or MAHDIM_04390

Genes: MAHDIM_03195, MAHDIM_04390, MAHDIM_03190, MAHDIM_04635, MAHDIM_04605, MAHDIM_04625, MAHDIM_04615, MAHDIM_00285, MAHDIM_04885, MAHDIM_05000

Subsystem: palmitate biosynthesis I (type I fatty acid synthase)